Lactobacillus casei strain Lc1542 (Tjmoutinho/Lactobacillus): Tryptophan metabolism
Organism: Lacticaseibacillus casei
3 reactions and 2 genes.
The model file names no subsystems; reactions are grouped by the subsystem or pathway that their identifiers have in BiGG, VMH, KEGG or MetaCyc, so a group may be only a fragment of its pathway.

1. rxn03366, EC 1.2.1.-
   H2O + NADP + 5-(2'-Formylethyl)-4,6-dihydroxypicolinate <=> NADPH + 2 H+ + 5-(2'-Carboxyethyl)-4,6-dihydroxypicolinate  (cytosol)
   Genes: 1582__SBML_DOT0SBML_DOT__peg_._491

2. rxn03365, EC 1.2.1.-
   H2O + NAD + 5-(2'-Formylethyl)-4,6-dihydroxypicolinate <=> NADH + 2 H+ + 5-(2'-Carboxyethyl)-4,6-dihydroxypicolinate  (cytosol)
   Genes: 1582__SBML_DOT0SBML_DOT__peg_._491

3. 2-oxoadipate dehydrogenase complex, EC 1.2.4.2, 1.8.1.4, 2.3.1.61
   NAD + CoA + H+ + 2-Oxoadipate <=> NADH + CO2 + Glutaryl-CoA  (cytosol)
   Genes: 1582__SBML_DOT0SBML_DOT__peg_._2381